# 1-Acyl-sn-glycero-3-phosphoglycerol (N-C18:0) metabolism (SMP0677124)

Organism: Escherichia coli (strain UTI89 / UPEC)
Category: Metabolite Pathway / Metabolic
Propagated by homology from SMP0653507

## Summary
The metabolism of 1-Acyl-sn-glycero-3-phosphoethanolamine compounds represents a tightly coordinated sequence of biosynthetic and degradative processes that connect lipid metabolism with central carbon pathways such as glycolysis. The pathway typically begins with the formation of glycerol 3-phosphate, generated through the NADPH-dependent reduction of dihydroxyacetone phosphate (DHAP) by glycerol-3-phosphate dehydrogenase, linking the lipid pathway to glycolytic intermediates. This glycerol 3-phosphate then serves as a foundational scaffold for phospholipid biosynthesis. In the first acylation step, glycerol-3-phosphate acyltransferase transfers an acyl group from a corresponding acyl-CoA (such as lauroyl-, myristoyl-, or palmitoyl-CoA) to the sn-1 position, producing a lysophosphatidic acid (LysoPA) species. A second acyl chain, typically unsaturated, is added at the sn-2 position by 1-acylglycerol-3-phosphate O-acyltransferase, forming a fully acylated phosphatidic acid (PA). This PA is then activated by CDP-diglyceride synthetase using cytidine triphosphate (CTP) to yield CDP-diacylglycerol (CDP-DG), a key intermediate in the biosynthesis of phospholipids. Through the action of phosphatidylserine synthase, L-serine is incorporated to form phosphatidylserine (PS), which is subsequently decarboxylated by phosphatidylserine decarboxylase to produce phosphatidylethanolamine (PE). This PE can then undergo N-acylation of its ethanolamine headgroup, catalyzed by phospholipase A1, which transfers an additional acyl group (often saturated) from an acyl-CoA to form 1-Acyl-sn-glycero-3-phosphoethanolamine (N-acyl-PE). At this point, the N-acyl-PE molecule may function as a membrane-associated signaling or structural lipid. However, it can also be routed back into central metabolism. Glycerophosphoryl diester phosphodiesterase hydrolyzes the compound to yield 1-acyl-sn-glycerol 3-phosphate, ethanolamine, and a proton. The liberated ethanolamine is further catabolized by ethanolamine ammonia-lyase, which converts it into acetaldehyde and ammonia. Acetaldehyde is then oxidized by acetaldehyde dehydrogenase in the presence of NAD⁺ and Coenzyme A to form acetyl-CoA, a core metabolic intermediate that feeds directly into the TCA cycle or glycolysis via the acetyl-CoA.